A KEGG organism pathway
Organism: Methanobacterium sp. BRmetb2 (Prokaryotes > Archaea > Methanobacteriota > Methanobacterium)
The steps and any description are KEGG's general ones. This genome's genes are matched to them by orthology.

Reaction sequence 1:
(1) L-Glutamine => Carbamoyl phosphate. 2 ATP + L-Glutamine + HCO3- + H2O <=> 2 ADP + Orthophosphate + L-Glutamate + Carbamoyl phosphate (R00575, EC 6.3.5.5). Catalysed by carbamoyl-phosphate synthase large subunit: CIT01_02710; carbamoyl-phosphate synthase small subunit: CIT01_02715.
(2) Carbamoyl phosphate => N-Carbamoyl-L-aspartate. Carbamoyl phosphate + L-Aspartate <=> Orthophosphate + N-Carbamoyl-L-aspartate (R01397, EC 2.1.3.2). Catalysed by aspartate carbamoyltransferase catalytic subunit: pyrB (CIT01_05435); aspartate carbamoyltransferase regulatory subunit: pyrI (CIT01_02095).
(3) N-Carbamoyl-L-aspartate <=> (S)-Dihydroorotate. (S)-Dihydroorotate + H2O <=> N-Carbamoyl-L-aspartate (R01993, EC 3.5.2.3). Catalysed by dihydroorotase: CIT01_03535.
(4) (S)-Dihydroorotate <=> Orotate. (S)-Dihydroorotate + NAD+ <=> Orotate + H+ + NADH (R01869, EC 1.3.1.14). Catalysed by dihydroorotate dehydrogenase electron transfer subunit: CIT01_03985; dihydroorotate dehydrogenase (NAD+) catalytic subunit: CIT01_03990.
(5) Orotate + 5-Phospho-alpha-D-ribose 1-diphosphate <=> Orotidine 5'-phosphate. Orotidine 5'-phosphate + Diphosphate <=> Orotate + 5-Phospho-alpha-D-ribose 1-diphosphate (R01870, EC 2.4.2.10). Catalysed by orotate phosphoribosyltransferase: CIT01_08350.
(6) Orotidine 5'-phosphate => UMP. Orotidine 5'-phosphate <=> UMP + CO2 (R00965, EC 4.1.1.23). Catalysed by orotidine-5'-phosphate decarboxylase: pyrF (CIT01_10045).

Reaction sequence 2:
(1) UMP <=> UDP. ATP + UMP <=> ADP + UDP (R00158, EC 2.7.4.22). Catalysed by uridylate kinase: CIT01_02285.
(2) UDP <=> UTP. ATP + UDP <=> ADP + UTP (R00156, EC 2.7.4.6). Catalysed by nucleoside-diphosphate kinase: CIT01_10290.
(3) UTP => CTP. ATP + UTP + Ammonia <=> ADP + Orthophosphate + CTP (R00571, EC 6.3.4.2). Catalysed by CTP synthase: CIT01_00505. Alternatively: ATP + UTP + L-Glutamine + H2O <=> ADP + Orthophosphate + CTP + L-Glutamate (R00573, EC 6.3.4.2). Catalysed by CTP synthase: CIT01_00505.
(4) CTP <=> CDP. ATP + CDP <=> ADP + CTP (R00570, EC 2.7.4.6). Catalysed by nucleoside-diphosphate kinase: CIT01_10290.

Reaction sequence 3:
(1) UDP => dUDP. dUDP + Thioredoxin disulfide + H2O <=> Thioredoxin + UDP (R02018, EC 1.17.4.1). Catalysed by ribonucleoside-diphosphate reductase alpha chain: CIT01_06825.
(2) dUDP <=> dUTP. ATP + dUDP <=> ADP + dUTP (R02331, EC 2.7.4.6). Catalysed by nucleoside-diphosphate kinase: CIT01_10290.
(3) dUTP => dUMP. dUTP + H2O <=> dUMP + Diphosphate (R02100, EC 3.6.1.23). Catalysed by dUTP diphosphatase: CIT01_06690.
(4) dUMP => dTMP. dUMP + 5,10-Methylenetetrahydrofolate <=> Dihydrofolate + dTMP (R02101, EC 2.1.1.45). Catalysed by thymidylate synthase: CIT01_01540.
(5) dTMP => dTDP. ATP + dTMP <=> ADP + dTDP (R02094, EC 2.7.4.9). Catalysed by dTMP kinase: CIT01_07215, tmk (CIT01_07570).
(6) dTDP <=> dTTP. ATP + dTDP <=> ADP + dTTP (R02093, EC 2.7.4.6). Catalysed by nucleoside-diphosphate kinase: CIT01_10290.

Reaction sequence 4:
(1) ADP => dADP. dADP + Thioredoxin disulfide + H2O <=> Thioredoxin + ADP (R02017, EC 1.17.4.1). Catalysed by ribonucleoside-diphosphate reductase alpha chain: CIT01_06825.
(2) dADP => dATP. ATP + dADP <=> ADP + dATP (R01137, EC 2.7.4.6). Catalysed by nucleoside-diphosphate kinase: CIT01_10290.
(3) New starting compound: GDP => dGDP. dGDP + Thioredoxin disulfide + H2O <=> GDP + Thioredoxin (R02019, EC 1.17.4.1). Catalysed by ribonucleoside-diphosphate reductase alpha chain: CIT01_06825.
(4) dGDP => dGTP. ATP + dGDP <=> ADP + dGTP (R01857, EC 2.7.4.6). Catalysed by nucleoside-diphosphate kinase: CIT01_10290.
(5) New starting compound: CDP => dCDP. dCDP + Thioredoxin disulfide + H2O <=> Thioredoxin + CDP (R02024, EC 1.17.4.1). Catalysed by ribonucleoside-diphosphate reductase alpha chain: CIT01_06825.
(6) dCDP <=> dCTP. ATP + dCDP <=> ADP + dCTP (R02326, EC 2.7.4.6). Catalysed by nucleoside-diphosphate kinase: CIT01_10290.
(7) New starting compound: UDP => dUDP. Reaction R02018 (CIT01_06825), as in step 1 of reaction sequence 3.
(8) dUDP <=> dUTP. Reaction R02331 (CIT01_10290), as in step 2 of reaction sequence 3.

Further reactions:
* Uracil => UMP. UMP + Diphosphate <=> Uracil + 5-Phospho-alpha-D-ribose 1-diphosphate (R00966, EC 2.4.2.9). Catalysed by uracil phosphoribosyltransferase: upp (CIT01_03480).
* UMP => Uridine. UMP + H2O <=> Uridine + Orthophosphate (R00963, EC 3.1.3.5). Catalysed by 5'/3'-nucleotidase: CIT01_05505.
* dUMP => dUDP. ATP + dUMP <=> ADP + dUDP (R02098, EC 2.7.4.9). Catalysed by dTMP kinase: CIT01_07215, tmk.
* dUMP => Deoxyuridine. dUMP + H2O <=> Deoxyuridine + Orthophosphate (R02102, EC 3.1.3.5). Catalysed by 5'/3'-nucleotidase: CIT01_05505.
* dTMP => Thymidine. dTMP + H2O <=> Thymidine + Orthophosphate (R01569, EC 3.1.3.5). Catalysed by 5'/3'-nucleotidase: CIT01_05505.
* UTP => dUTP. UTP + Formate <=> dUTP + CO2 + H2O (R11635, EC 1.1.98.6). Catalysed by ribonucleoside-triphosphate reductase (formate): nrdD (CIT01_06125).
* Cytosine => Uracil. Cytosine + H2O <=> Uracil + Ammonia (R00974, EC 3.5.4.1). Catalysed by cytosine/creatinine deaminase: CIT01_06135, CIT01_07990.
* Cytidine => CMP. ATP + Cytidine <=> ADP + CMP (R00513, EC 2.7.1.213). Catalysed by nucleoside kinase: CIT01_06160.
* CMP => Cytidine. CMP + H2O <=> Cytidine + Orthophosphate (R00511, EC 3.1.3.5). Catalysed by 5'/3'-nucleotidase: CIT01_05505.
* CMP <=> CDP. ATP + CMP <=> ADP + CDP (R00512, EC 2.7.4.25). Catalysed by CMP/dCMP kinase: CIT01_08820.
* dCMP => Deoxycytidine. dCMP + H2O <=> Deoxycytidine + Orthophosphate (R01664, EC 3.1.3.5). Catalysed by 5'/3'-nucleotidase: CIT01_05505.
* dCMP <=> dCDP. ATP + dCMP <=> ADP + dCDP (R01665, EC 2.7.4.25). Catalysed by CMP/dCMP kinase: CIT01_08820.
* 2'-Deoxy-5-hydroxymethylcytidine-5'-diphosphate => 2'-Deoxy-5-hydroxymethylcytidine-5'-triphosphate. 2'-Deoxy-5-hydroxymethylcytidine-5'-diphosphate + ATP <=> 2'-Deoxy-5-hydroxymethylcytidine-5'-triphosphate + ADP (R00139, EC 2.7.4.6). Catalysed by nucleoside-diphosphate kinase: CIT01_10290.
* dCTP => dUTP. dCTP + H2O <=> dUTP + Ammonia (R02325, EC 3.5.4.13). Catalysed by dCTP deaminase: CIT01_08280.
* CTP => dCTP. CTP + Formate <=> dCTP + CO2 + H2O (R11636, EC 1.1.98.6). Catalysed by ribonucleoside-triphosphate reductase (formate): nrdD.
* 5-Methylcytosine => Thymine. 5-Methylcytosine + H2O <=> Thymine + Ammonia (R01411, EC 3.5.4.1). Catalysed by cytosine/creatinine deaminase: CIT01_06135, CIT01_07990.
* 3'-UMP => Uridine. 3'-UMP + H2O <=> Uridine + Orthophosphate (R01877, EC 3.1.3.6). Catalysed by 5'/3'-nucleotidase: CIT01_05505.
* 3'-CMP => Cytidine. 3'-CMP + H2O <=> Cytidine + Orthophosphate (R02370, EC 3.1.3.6). Catalysed by 5'/3'-nucleotidase: CIT01_05505.

Compounds on the reference map, across all species:
UDP; DNA; RNA; CMP; CTP; L-Glutamine; UTP; Urea; beta-Alanine; UMP; Uracil; CDP; 5-Phospho-alpha-D-ribose 1-diphosphate; Carbamoyl phosphate; Thymine; Thymidine; 3-Oxopropanoate; dCMP; Orotate; Uridine; (S)-Dihydroorotate; dTDP; dTMP; dUMP; Cytosine; Malonate; 5,6-Dihydrouracil; N-Carbamoyl-L-aspartate; dCTP; dTTP; dUTP; Cytidine; Deoxyuridine; 2-Deoxy-D-ribose 1-phosphate; dCDP; Barbiturate; Deoxycytidine; 3',5'-Cyclic CMP; 3-Hydroxypropanoate; Orotidine 5'-phosphate; Pseudouridine 5'-phosphate; (R)-3-Amino-2-methylpropanoate; dUDP; 3'-UMP; Carbamate; Pseudouridine; Methylmalonate; 2',3'-Cyclic CMP; 2',3'-Cyclic UMP; 5-Methylcytosine; 3-Ureidopropionate; 5-Hydroxymethyldeoxycytidylate; 5-Methylbarbiturate; 3'-CMP; P1,P4-Bis(5'-uridyl) tetraphosphate; 2'-Deoxy-5-hydroxymethylcytidine-5'-diphosphate; 2'-Deoxy-5-hydroxymethylcytidine-5'-triphosphate; 3-Oxo-3-ureidopropanoate; (Z)-3-Ureidoacrylate peracid; (Z)-3-Peroxyaminoacrylate; Aminoacrylate; Ureidoacrylate; 3-Oxo-3-ureidoisobutyrate; (R)-5,6-Dihydrothymine; (R)-3-Ureidoisobutyrate; 3',5'-Cyclic UMP

The pathway described above: Pyrimidine metabolism - Methanobacterium sp. BRmetb2
KEGG pathway mett00240
Class: Metabolism > Nucleotide metabolism

Modules complete in this genome:
* De novo pyrimidine biosynthesis, glutamine (+ PRPP) => UMP (M00051)
* Pyrimidine ribonucleotide biosynthesis, UMP => UDP/UTP,CDP/CTP (M00052)

Related pathways:
* Pentose phosphate pathway; Arginine biosynthesis; Alanine, aspartate and glutamate metabolism; Valine, leucine and isoleucine degradation; beta-Alanine metabolism
